Bifidobacterium adolescentis ATCC 15703 (Anna-cell/mimeco): Nucleotide salvage pathway
Organism: Bifidobacterium adolescentis ATCC 15703
4 reactions and 3 genes.

reaction | equation | compartment | EC | gene rule | PMID
Adenine Phosphoribosyltransferase | Adenine + 5-Phospho-alpha-D-ribose 1-diphosphate => AMP + Diphosphate | cytosol | 2.4.2.7, 2.4.2.8 | 367928.17.peg.865 | -
Guanine Phosphoribosyltransferase | Guanine + 5-Phospho-alpha-D-ribose 1-diphosphate => GMP + Diphosphate | cytosol | 2.4.2.22, 2.4.2.7, 2.4.2.8 | 367928.17.peg.435 | -
Hypoxanthine Phosphoribosyltransferase (Hypoxanthine) | Hypoxanthine + 5-Phospho-alpha-D-ribose 1-diphosphate => IMP + Diphosphate | cytosol | 2.4.2.8 | 367928.17.peg.435 | -
uracil phosphoribosyltransferase | 5-Phospho-alpha-D-ribose 1-diphosphate + uracil => Diphosphate + UMP | cytosol | 2.4.2.9 | 367928.17.peg.137 | -

Genes: 367928.17.peg.865, 367928.17.peg.435, 367928.17.peg.137